iAF1260 (vmspereira/MEWpy): Alternate Carbon Metabolism
Organism: Escherichia coli str. K-12 substr. MG1655
182 reactions and 161 genes.

1. Lyxose isomerase
   L Lyxose => L Xylulose  (cytosol)
   Genes: rhaA [b3903]

2. L xylulokinase, EC 2.7.1.53
   ATP + L Xylulose => L Xylulose 5 phosphate + H + ADP  (cytosol)
   Genes: araB [b0063] or lyxK [b3580]

3. L xylulose 5 phosphate 3 epimerase, EC 5.-.-.-, 5.1.3.22
   L Xylulose 5 phosphate => L Ribulose 5 phosphate  (cytosol)
   Genes: ulaE [b4197]

4. L ribulose phosphate 4 epimerase, EC 5.1.3.4
   L Ribulose 5 phosphate <=> D Xylulose 5 phosphate  (cytosol)
   Genes: araD [b0061] or sgbE [b3583] or ulaF [b4198]

5. Mannonate oxidoreductase, EC 1.1.1.57
   Nicotinamide adenine dinucleotide + D Mannonate <=> H + D Fructuronate + Nicotinamide adenine dinucleotide reduced  (cytosol)
   Genes: uxuB [b4323]

6. glucuronate isomerase D glucuronate, EC 5.3.1.12
   D Glucuronate <=> D Fructuronate  (cytosol)
   Genes: uxaC [b3092]

7. aldose 1 epimerase, EC 5.1.3.3
   beta D Galactose => D Galactose  (periplasm)
   Genes: galM [b0756]

8. L rhamnose isomerase, EC 5.3.1.14
   L Rhamnose <=> L Rhamnulose  (cytosol)
   Genes: rhaA [b3903]

9. rhamnulokinase, EC 2.7.1.5
   ATP + L Rhamnulose => H + L Rhamnulose 1 phosphate + ADP  (cytosol)
   Genes: rhaB [b3904]

10. Rhamnulose 1 phosphate aldolase, EC 4.1.2.19
   L Rhamnulose 1 phosphate <=> L Lactaldehyde + Dihydroxyacetone phosphate  (cytosol)
   Genes: rhaD [b3902]

11. L fuculose 1 phosphate aldolase, EC 4.1.2.17
   L Fuculose 1 phosphate <=> L Lactaldehyde + Dihydroxyacetone phosphate  (cytosol)
   Genes: ygbL [b2738] or fucA [b2800]

12. glycerol 3 phosphate dehydrogenase NADP, EC 1.1.1.94
   Nicotinamide adenine dinucleotide phosphate + Glycerol 3 phosphate <=> H + Nicotinamide adenine dinucleotide phosphate reduced + Dihydroxyacetone phosphate  (cytosol)
   Genes: gpsA [b3608]

13. Tagatose bisphosphate aldolase, EC 4.1.2.40
   D Tagatose 1 6 biphosphate <=> Glyceraldehyde 3 phosphate + Dihydroxyacetone phosphate  (cytosol)
   Genes: (gatZ [b2095] and gatY [b2096]) or (kbaZ [b3132] and kbaY [b3137])

14. 2 dehydro 3 deoxy 6 phosphogalactonate aldolase, EC 4.1.2.21
   2 Dehydro 3 deoxy D galactonate 6 phosphate <=> Pyruvate + Glyceraldehyde 3 phosphate  (cytosol)
   Genes: dgoA [b4477]

15. methylisocitrate lyase, EC 4.1.3.30
   methylisocitrate <=> Pyruvate + Succinate  (cytosol)
   Genes: prpB [b0331]

16. Propanoyl CoA succinate CoA transferase, EC 2.8.3.1
   Propanoyl CoA + Succinate => Propionate n C30 + Succinyl CoA  (cytosol)
   Genes: scpC [b2920]

17. acetate CoA ligase ADP forming, EC 6.2.1.13
   Coenzyme A + ATP + Propionate n C30 => Propanoyl CoA + Phosphate + ADP  (cytosol)
   Genes: prpE [b0335]

18. 2 methylcitrate synthase, EC 4.1.3.31
   Propanoyl CoA + Oxaloacetate + H2O => H + 2 Methylcitrate + Coenzyme A  (cytosol)
   Genes: prpC [b0333]

19. 2 methylcitrate dehydratase, EC 4.2.1.79
   2 Methylcitrate => cis 2 Methylaconitate + H2O  (cytosol)
   Genes: prpD [b0334]

20. 2 methylisocitrate dehydratase, EC 4.2.1.99
   cis 2 Methylaconitate + H2O => methylisocitrate  (cytosol)
   Genes: acnB [b0118]

21. Phosphate acetyltransferase, EC 2.3.1.222, 2.3.1.8
   Propanoyl CoA + Phosphate => Coenzyme A + Propanoyl phosphate  (cytosol)
   Genes: pta [b2297]

22. Propionate kinase, EC 2.7.2.1
   Propanoyl phosphate + ADP <=> ATP + Propionate n C30  (cytosol)
   Genes: tdcD [b3115]

23. Methylmalonyl CoA mutase, EC 5.4.99.2
   Succinyl CoA => R Methylmalonyl CoA  (cytosol)
   Genes: scpA [b2917]

24. methylmalonyl CoA epimerase, EC 5.1.99.1
   R Methylmalonyl CoA <=> S Methylmalonyl CoA  (cytosol)

25. Methylmalonyl CoA decarboxylase, EC 4.1.1.41
   H + S Methylmalonyl CoA => Propanoyl CoA + CO2  (cytosol)
   Genes: scpB [b2919]

26. lactaldehyde dehydrogenase, EC 1.2.1.21
   L Lactaldehyde + Nicotinamide adenine dinucleotide + H2O => 2 H + L Lactate + Nicotinamide adenine dinucleotide reduced  (cytosol)
   Genes: aldA [b1415]

27. lacaldehyde reductase S propane 1 2 diol forming, EC 1.1.1.77
   L Lactaldehyde + H + Nicotinamide adenine dinucleotide reduced <=> Nicotinamide adenine dinucleotide + S Propane 1 2 diol  (cytosol)
   Genes: fucO [b2799]

28. altronate hydrolase, EC 4.2.1.7
   D Altronate => 2 Dehydro 3 deoxy D gluconate + H2O  (cytosol)
   Genes: uxaA [b3091]

29. 2 dehydro 3 deoxygluconokinase, EC 2.7.1.45
   2 Dehydro 3 deoxy D gluconate + ATP => H + 2 Dehydro 3 deoxy D gluconate 6 phosphate + ADP  (cytosol)
   Genes: kdgK [b3526]

30. L fucose isomerase, EC 5.3.1.25
   L Fucose <=> L fuculose  (cytosol)
   Genes: fucI [b2802]

31. L fuculokinase, EC 2.7.1.51
   L fuculose + ATP => L Fuculose 1 phosphate + H + ADP  (cytosol)
   Genes: fucK [b2803]

32. galactonate dehydratase, EC 4.2.1.6
   D Galactonate => 2 Dehydro 3 deoxy D galactonate + H2O  (cytosol)
   Genes: dgoD [b4478]

33. 2 dehydro 3 deoxygalactonokinase, EC 2.7.1.58
   ATP + 2 Dehydro 3 deoxy D galactonate => H + 2 Dehydro 3 deoxy D galactonate 6 phosphate + ADP  (cytosol)
   Genes: dgoK [b3693]

34. Phosphoglycolate phosphatase, EC 3.1.3.18
   H2O + 2 Phosphoglycolate => Glycolate + Phosphate  (cytosol)
   Genes: gph [b3385]

35. Glycolate oxidase
   Ubiquinone 8 + Glycolate => Ubiquinol 8 + Glyoxylate  (cytosol)
   Genes: glcD [b2979] and glcF [b4467] and glcE [b4468]

36. Glycolate oxidase
   2 Demethylmenaquinone 8 + Glycolate => 2 Demethylmenaquinol 8 + Glyoxylate  (cytosol)
   Genes: glcD [b2979] and glcF [b4467] and glcE [b4468]

37. Glycolate oxidase
   Menaquinone 8 + Glycolate => Menaquinol 8 + Glyoxylate  (cytosol)
   Genes: glcD [b2979] and glcF [b4467] and glcE [b4468]

38. a galactosidase melibiose, EC 3.2.1.22
   Melibiose + H2O => D Galactose + D Glucose  (cytosol)
   Genes: melA [b4119]

39. galactokinase, EC 2.7.1.6
   D Galactose + ATP <=> H + alpha D Galactose 1 phosphate + ADP  (cytosol)
   Genes: galK [b0757] or wcaK [b2045]

40. UDPglucose hexose 1 phosphate uridylyltransferase, EC 2.7.7.12
   alpha D Galactose 1 phosphate + UDPglucose <=> D Glucose 1 phosphate + UDPgalactose  (cytosol)
   Genes: galT [b0758]

41. Maltodextrin phosphorylase maltopentaose, EC 2.4.1.1
   Phosphate + Maltopentaose <=> Maltotetraose + D Glucose 1 phosphate  (cytosol)
   Genes: malP [b3417]

42. Maltodextrin phosphorylase maltohexaose, EC 2.4.1.1
   Maltohexaose + Phosphate <=> D Glucose 1 phosphate + Maltopentaose  (cytosol)
   Genes: malP [b3417]

43. Maltodextrin phosphorylase maltoheptaose, EC 2.4.1.1
   Phosphate + Maltoheptaose <=> Maltohexaose + D Glucose 1 phosphate  (cytosol)
   Genes: malP [b3417]

44. phosphoglucomutase, EC 5.4.2.2
   D Glucose 1 phosphate <=> D Glucose 6 phosphate  (cytosol)
   Genes: pgm [b0688] or yqaB [b2690]

45. alpha alpha trehalose phosphate synthase UDP forming, EC 2.4.1.15
   D Glucose 6 phosphate + UDPglucose => H + alpha alpha Trehalose 6 phosphate + UDP  (cytosol)
   Genes: otsA [b1896]

46. trehalose phosphatase, EC 3.1.3.12
   H2O + alpha alpha Trehalose 6 phosphate => Phosphate + Trehalose  (cytosol)
   Genes: otsB [b1897]

47. alpha alpha trehalase, EC 3.2.1.28
   H2O + Trehalose => 2 D Glucose  (cytosol)
   Genes: treF [b3519]

48. xylose isomerase, EC 5.3.1.5
   D Glucose <=> D Fructose  (cytosol)
   Genes: xylA [b3565]

49. hexokinase D fructoseATP, EC 2.7.1.1
   D Fructose + ATP => D Fructose 6 phosphate + H + ADP  (cytosol)
   Genes: mak [b0394]

50. D fructose 6 phosphate phosphatase
   D Fructose 6 phosphate + H2O => D Fructose + Phosphate  (cytosol)
   Genes: ybiV [b0822]

51. Allulose 6 phosphate epimerase, EC 5.1.3, 5.1.3.-
   Allulose 6 phosphate <=> D Fructose 6 phosphate  (cytosol)
   Genes: alsE [b4085]

52. sorbitol 6 phosphate dehydrogenase, EC 1.1.1.140
   Nicotinamide adenine dinucleotide + D Sorbitol 6 phosphate <=> D Fructose 6 phosphate + H + Nicotinamide adenine dinucleotide reduced  (cytosol)
   Genes: srlD [b2705]

53. mannose 6 phosphate isomerase, EC 5.3.1.8
   D Mannose 6 phosphate <=> D Fructose 6 phosphate  (cytosol)
   Genes: manA [b1613]

54. mannitol 1 phosphate 5 dehydrogenase, EC 1.1.1.17
   Nicotinamide adenine dinucleotide + D Mannitol 1 phosphate <=> D Fructose 6 phosphate + H + Nicotinamide adenine dinucleotide reduced  (cytosol)
   Genes: mtlD [b3600]

55. D glucose O acetyltransferase, EC 2.3.1.79
   D Glucose + Acetyl CoA <=> Coenzyme A + 6 Acetyl D glucose  (cytosol)
   Genes: maa [b0459]

56. trehalose 6 phosphate hydrolase, EC 3.2.1.93
   H2O + alpha alpha Trehalose 6 phosphate => D Glucose 6 phosphate + D Glucose  (cytosol)
   Genes: treC [b4239]

57. Fructoselysine phosphate deglycase
   H2O + fructoselysine Phosphate <=> D Glucose 6 phosphate + L Lysine  (cytosol)
   Genes: frlB [b3371]

58. Maltodextrin glucosidase maltohexaose, EC 3.2.1.20
   Maltohexaose + H2O => D Glucose + Maltopentaose  (cytosol)
   Genes: malZ [b0403]

59. Maltodextrin glucosidase maltopentaose, EC 3.2.1.20, 3.2.1.74
   H2O + Maltopentaose => D Glucose + Maltotetraose  (cytosol)
   Genes: malZ [b0403]

60. Maltodextrin glucosidase maltotetraose
   Maltotetraose + H2O => D Glucose + Maltotriose  (cytosol)
   Genes: malZ [b0403]

61. Maltodextrin glucosidase maltotriose, EC 3.2.1.20
   H2O + Maltotriose => D Glucose + Maltose  (cytosol)
   Genes: malZ [b0403]

62. maltose O acetyltransferase, EC 2.3.1.79
   Maltose + Acetyl CoA <=> Coenzyme A + Acetyl maltose  (cytosol)
   Genes: maa [b0459]

63. Amylomaltase maltohexaose, EC 2.4.1.25
   Maltohexaose + Maltose => D Glucose + Maltoheptaose  (cytosol)
   Genes: malQ [b3416]

64. Maltodextrin glucosidase maltoheptaose, EC 3.2.1.20
   H2O + Maltoheptaose => D Glucose + Maltohexaose  (cytosol)
   Genes: malZ [b0403]

65. Amylomaltase maltopentaose, EC 2.4.1.25
   Maltose + Maltopentaose => D Glucose + Maltohexaose  (cytosol)
   Genes: malQ [b3416]

66. Amylomaltase maltotetraose, EC 2.4.1.25
   Maltotetraose + Maltose => D Glucose + Maltopentaose  (cytosol)
   Genes: malQ [b3416]

67. Amylomaltase maltotriose, EC 2.4.1.25
   Maltose + Maltotriose => D Glucose + Maltotetraose  (cytosol)
   Genes: malQ [b3416]

68. UDPglucose 4 epimerase, EC 5.1.3.2
   UDPglucose <=> UDPgalactose  (cytosol)
   Genes: galE [b0759]

69. L galactonate oxidoreductase, EC 1.1.1.
   L Galactonate + Nicotinamide adenine dinucleotide => H + Nicotinamide adenine dinucleotide reduced + D Tagaturonate  (cytosol)
   Genes: lgoD [b4358]

70. tagaturonate reductase, EC 1.1.1.58
   D Altronate + Nicotinamide adenine dinucleotide <=> H + Nicotinamide adenine dinucleotide reduced + D Tagaturonate  (cytosol)
   Genes: uxaB [b1521]

71. glucuronate isomerase D galacturonate, EC 5.3.1.12
   D Galacturonate <=> D Tagaturonate  (cytosol)
   Genes: uxaC [b3092]

72. Hydroxypyruvate reductase NADH, EC 1.1.1.26, 1.1.1.29, 1.1.1.81
   Hydroxypyruvate + H + Nicotinamide adenine dinucleotide reduced => Nicotinamide adenine dinucleotide + R Glycerate  (cytosol)
   Genes: ghrA [b1033] or ghrB [b3553]

73. tartronate semialdehyde reductase, EC 1.1.1.60
   H + Nicotinamide adenine dinucleotide reduced + 2 Hydroxy 3 oxopropanoate <=> Nicotinamide adenine dinucleotide + R Glycerate  (cytosol)
   Genes: glxR [b0509] or garR [b3125]

74. Hydroxypyruvate reductase NADPH, EC 1.1.1, 1.1.1.79, 1.1.1.81
   Hydroxypyruvate + H + Nicotinamide adenine dinucleotide phosphate reduced => Nicotinamide adenine dinucleotide phosphate + R Glycerate  (cytosol)
   Genes: ghrA [b1033] or ghrB [b3553]

75. L arabinose isomerase, EC 5.3.1.4
   L Arabinose <=> L Ribulose  (cytosol)
   Genes: araA [b0062]

76. L ribulokinase L ribulose, EC 2.7.1.16
   ATP + L Ribulose => H + L Ribulose 5 phosphate + ADP  (cytosol)
   Genes: araB [b0063]

77. N acetylmuramate 6 phosphate hydrolase, EC 4.2.1.126
   H2O + N acetylmuramate 6 phosphate => N Acetyl D glucosamine 6 phosphate + D Lactate  (cytosol)

78. N acetylglucosamine 6 phosphate deacetylase, EC 3.5.1.25
   N Acetyl D glucosamine 6 phosphate + H2O => Acetate + D Glucosamine 6 phosphate  (cytosol)
   Genes: nagA [b0677]

79. glucosamine 6 phosphate deaminase, EC 3.5.99.6
   D Glucosamine 6 phosphate + H2O => D Fructose 6 phosphate + Ammonium  (cytosol)
   Genes: nagB [b0678]

80. N acetylmannosamine 6 phosphate epimerase, EC 5.1.3.9
   N Acetyl D mannosamine 6 phosphate <=> N Acetyl D glucosamine 6 phosphate  (cytosol)
   Genes: nanE [b3223]

81. glucarate dehydratase, EC 4.2.1.40
   D Glucarate => 5 Dehydro 4 deoxy D glucarate + H2O  (cytosol)
   Genes: gudD [b2787] or gudX [b2788]

82. 5 dehydro 4 deoxyglucarate aldolase, EC 4.1.2.20
   5 Dehydro 4 deoxy D glucarate => Pyruvate + 2 Hydroxy 3 oxopropanoate  (cytosol)
   Genes: garL [b3126]

83. hydroxypyruvate isomerase, EC 5.3.1.22
   Hydroxypyruvate <=> 2 Hydroxy 3 oxopropanoate  (cytosol)
   Genes: hyi [b0508]

84. ribose 5 phosphate phosphatase
   alpha D Ribose 5 phosphate + H2O => D Ribose + Phosphate  (periplasm)
   Genes: aphA [b4055]

85. Galactitol 1 phosphate dehydrogenase, EC 1.1.1.251, 1.1.1.
   Galactitol 1 phosphate + Nicotinamide adenine dinucleotide <=> H + D Tagatose 6 phosphate + Nicotinamide adenine dinucleotide reduced  (cytosol)
   Genes: gatD [b2091]

86. Phosphofructokinase, EC 2.7.1.11
   ATP + D Tagatose 6 phosphate => D Tagatose 1 6 biphosphate + H + ADP  (cytosol)
   Genes: pfkA [b3916]

87. b galactosidase, EC 3.2.1.108
   Lactose + H2O => D Glucose + D Galactose  (periplasm)
   Genes: bglX [b2132]

88. Phytase p
   myo Inositol hexakisphosphate + 6 H2O => myo Inositol + 6 Phosphate  (periplasm)
   Genes: appA [b0980]

89. b galactosidase, EC 3.2.1.23
   Lactose + H2O => D Galactose + D Glucose  (cytosol)
   Genes: lacZ [b0344]

90. Phenylpropanoate Dioxygenase, EC 1.14.12.19
   H + Nicotinamide adenine dinucleotide reduced + O2 + Phenylpropanoate => Nicotinamide adenine dinucleotide + cis 3 3 carboxyethyl 3 5 cyclohexadiene 1 2 diol  (cytosol)
   Genes: hcaE [b2538] and hcaF [b2539] and hcaC [b2540] and hcaD [b2542]

91. 2 3 dihydroxyphenylpropionate dehydrogenase
   Nicotinamide adenine dinucleotide + cis 3 3 carboxyethyl 3 5 cyclohexadiene 1 2 diol => H + Nicotinamide adenine dinucleotide reduced + 3 2 3 Dihydroxyphenyl propanoate  (cytosol)
   Genes: hcaB [b2541]

92. 2 3 dihydroxypheylpropionate 1 2 dioxygenase, EC 1.13.11.16
   O2 + 3 2 3 Dihydroxyphenyl propanoate => H + 2 Hydroxy 6 oxonona 2 4 diene 1 9 dioate  (cytosol)
   Genes: mhpB [b0348]

93. 2 hydroxy 6 ketonona 2 4 dienedioic acid hydrolase, EC 3.7.1.14
   H2O + 2 Hydroxy 6 oxonona 2 4 diene 1 9 dioate => H + 2 Oxopent 4 enoate + Succinate  (cytosol)
   Genes: mhpC [b0349]

94. 2 oxopent 4 enoate hydratase, EC 4.2.1.80
   H2O + 2 Oxopent 4 enoate => 4 Hydroxy 2 oxopentanoate  (cytosol)
   Genes: mhpD [b0350]

95. 4 hydroxy 2 oxopentanoate aldolase, EC 4.1.2, 4.1.2.n4, 4.1.3.39
   4 Hydroxy 2 oxopentanoate => Acetaldehyde + Pyruvate  (cytosol)
   Genes: mhpE [b0352]

96. aldehyde dehydrogenase acetaldehyde NAD, EC 1.2.1.3
   Acetaldehyde + Nicotinamide adenine dinucleotide + H2O => 2 H + Acetate + Nicotinamide adenine dinucleotide reduced  (cytosol)
   Genes: puuC [b1300]

97. aldehyde dehydrogenase acetaldehyde NADP, EC 1.2.1.4
   Nicotinamide adenine dinucleotide phosphate + Acetaldehyde + H2O => 2 H + Acetate + Nicotinamide adenine dinucleotide phosphate reduced  (cytosol)
   Genes: aldB [b3588]

98. xylose isomerase, EC 5.3.1.5
   D Xylose <=> D Xylulose  (cytosol)
   Genes: xylA [b3565]

99. xylulokinase, EC 2.7.1.17
   ATP + D Xylulose => H + D Xylulose 5 phosphate + ADP  (cytosol)
   Genes: araB [b0063] or xylB [b3564]

100. ribose 1 phosphokinase
   ATP + alpha D Ribose 1 phosphate => H + D Ribose 1 5 bisphosphate + ADP  (cytosol)

101. ribose 1 5 bisphosphokinase
   ATP + D Ribose 1 5 bisphosphate => 5 Phospho alpha D ribose 1 diphosphate + ADP  (cytosol)
   Genes: phnN [b4094]

102. L tartrate dehydratase, EC 4.2.1.32
   L tartrate => Oxaloacetate + H2O  (cytosol)
   Genes: ttdA [b3061] and ttdB [b3062]

103. UDPgalactose pyrophosphohydrolase, EC 3.6.1.45
   UDPgalactose + H2O => alpha D Galactose 1 phosphate + UMP + 2 H  (periplasm)
   Genes: ushA [b0480]

104. D galactose 1 phosphatase, EC 3.1.3.10
   alpha D Galactose 1 phosphate + H2O => D Galactose + Phosphate  (periplasm)
   Genes: agp [b1002]

105. Arbutin 6 phosphate glucohydrolase, EC 3.2.1.86
   H2O + Arbutin 6 phosphate => D Glucose 6 phosphate + Hydroquinone  (cytosol)
   Genes: bglA [b2901]

106. UDPglucose pyrophosphohydrolase, EC 3.6.1.45
   H2O + UDPglucose => UMP + D Glucose 1 phosphate + 2 H  (periplasm)
   Genes: ushA [b0480]

107. Acetyl CoAhexanoate CoA transferase, EC 2.8.3.8
   Acetyl CoA + Hexanoate n C60 => Acetate + Hexanoyl CoA n C60CoA  (cytosol)
   Genes: atoD [b2221] and atoA [b2222]

108. 3 3 hydroxy phenyl propionate hydroxylase, EC 1.14.13.127
   H + 3 3 hydroxy phenyl propionate + Nicotinamide adenine dinucleotide reduced + O2 => Nicotinamide adenine dinucleotide + H2O + 3 2 3 Dihydroxyphenyl propanoate  (cytosol)
   Genes: mhpA [b0347]

109. UDP N acetyl D galactosamine pyrophosphohydrolase p, EC 3.6.1.45
   UDP N acetyl D galactosamine + H2O => N Acetyl D galactosamine 1 phosphate + UMP + 2 H  (periplasm)
   Genes: ushA [b0480]

110. N acetyl D galactosamine 1 phosphatase p, EC 3.1.3.10
   N Acetyl D galactosamine 1 phosphate + H2O => N Acetyl D galactosamine + Phosphate  (periplasm)

111. allantoate amidohydrolase, EC 3.5.3.9
   2 H + Allantoate + 2 H2O => 2 Ammonium + CO2 + Ureidoglycolate  (cytosol)
   Genes: allC [b0516]

112. ureidoglycolate dehydrogenase, EC 1.1.1.154
   Nicotinamide adenine dinucleotide + Ureidoglycolate => H + Nicotinamide adenine dinucleotide reduced + Oxalureate  (cytosol)
   Genes: allD [b0517]

113. 2 3 dioxo L gulonate reductase
   H + 2 3 Dioxo L gulonate + Nicotinamide adenine dinucleotide reduced => Nicotinamide adenine dinucleotide + 3 Dehydro L gulonate  (cytosol)
   Genes: yiaK [b3575]

114. 3 keto L gulonate kinase, EC 2.7.1.53
   ATP + 3 Dehydro L gulonate => H + 3 keto L gulonate 6 phosphate + ADP  (cytosol)
   Genes: lyxK [b3580]

115. 3 keto L gulonate 6 phosphate decarboxylase, EC 4.1.1.85
   H + 3 keto L gulonate 6 phosphate => L Xylulose 5 phosphate + CO2  (cytosol)
   Genes: sgbH [b3581] or ulaD [b4196]

116. phosphopentomutase, EC 5.4.2.7
   alpha D Ribose 1 phosphate <=> alpha D Ribose 5 phosphate  (cytosol)
   Genes: yhfW [b3380] or deoB [b4383]

117. ribose 5 phosphate phosphatase
   alpha D Ribose 5 phosphate + H2O => Phosphate + D Ribose  (cytosol)
   Genes: ybiV [b0822]

118. ribokinase, EC 2.7.1.15
   ATP + D Ribose => H + alpha D Ribose 5 phosphate + ADP  (cytosol)
   Genes: rbsK [b3752]

119. aldehyde dehydrogenase phenylacetaldehyde NAD, EC 1.2.1.39
   Nicotinamide adenine dinucleotide + Phenylacetaldehyde + H2O => Phenylacetic acid + 2 H + Nicotinamide adenine dinucleotide reduced  (cytosol)
   Genes: feaB [b1385]

120. phenylacetate CoA ligase, EC 6.2.1.30
   Phenylacetic acid + Coenzyme A + ATP => AMP + Diphosphate + Phenylacetyl CoA  (cytosol)
   Genes: paaK [b1398]

121. 2 O alpha mannosyl 6 phosphate D glycerate hydrolase, EC 3.2.1.170
   2 alpha D Mannosyl 6 phosphate D glycerate + H2O => R Glycerate + D Mannose 6 phosphate  (cytosol)
   Genes: mngB [b0732]

122. mannose 6 phosphate phosphatase
   H2O + D Mannose 6 phosphate => D Mannose + Phosphate  (cytosol)
   Genes: ybiV [b0822]

123. hexokinase D mannoseATP, EC 2.7.1.7
   D Mannose + ATP => H + D Mannose 6 phosphate + ADP  (cytosol)

124. phosphomannomutase, EC 5.4.2.8
   D Mannose 1 phosphate <=> D Mannose 6 phosphate  (cytosol)
   Genes: cpsG [b2048]

125. 2 dehydro D gluconate reductase NADH
   2 Dehydro D gluconate + H + Nicotinamide adenine dinucleotide reduced => Nicotinamide adenine dinucleotide + D Gluconate  (cytosol)
   Genes: ghrB [b3553]

126. 5 dehydro D gluconate reductase, EC 1.1.1.69
   H + Nicotinamide adenine dinucleotide phosphate reduced + 5 Dehydro D gluconate <=> Nicotinamide adenine dinucleotide phosphate + D Gluconate  (cytosol)
   Genes: idnO [b4266]

127. gluconokinase, EC 2.7.1.12
   ATP + D Gluconate => H + 6 Phospho D gluconate + ADP  (cytosol)
   Genes: gntK [b3437] or idnK [b4268]

128. 2 dehydro D gluconate reductase NADPH, EC 1.1.1.215
   2 Dehydro D gluconate + H + Nicotinamide adenine dinucleotide phosphate reduced => Nicotinamide adenine dinucleotide phosphate + D Gluconate  (cytosol)
   Genes: ghrB [b3553]

129. 2 5 diketo D gluconate reductase NADPH
   H + 2 5 diketo D gluconate + Nicotinamide adenine dinucleotide phosphate reduced => Nicotinamide adenine dinucleotide phosphate + 5 Dehydro D gluconate  (cytosol)
   Genes: ghrB [b3553]

130. L idonate 5 dehydrogenase, EC 1.1.1.264, 1.1.1.366
   H + 5 Dehydro D gluconate + Nicotinamide adenine dinucleotide reduced <=> Nicotinamide adenine dinucleotide + L Idonate  (cytosol)
   Genes: idnD [b4267]

131. L indonate 5 dehydrogenase NADP, EC 1.1.1.264
   H + Nicotinamide adenine dinucleotide phosphate reduced + 5 Dehydro D gluconate => Nicotinamide adenine dinucleotide phosphate + L Idonate  (cytosol)
   Genes: idnD [b4267]

132. 2 5 diketo D gluconate reductase NADH
   H + 2 5 diketo D gluconate + Nicotinamide adenine dinucleotide reduced => Nicotinamide adenine dinucleotide + 5 Dehydro D gluconate  (cytosol)
   Genes: ghrB [b3553]

133. L ascorbate 6 phosphate lactonase, EC 3.1.1, 3.1.1.-
   L ascorbate 6 phosphate + H2O => H + 3 keto L gulonate 6 phosphate  (cytosol)
   Genes: ulaG [b4192]

134. acetyl CoAacetoacetyl CoA transferase, EC 2.8.3.8, 2.8.3.9
   Acetoacetate + Acetyl CoA => Acetate + Acetoacetyl CoA  (cytosol)
   Genes: atoD [b2221] and atoA [b2222]

135. adenosine hydrolase, EC 3.2.2.8
   H2O + Adenosine => Adenine + D Ribose  (cytosol)
   Genes: rihC [b0030]

136. Cinnamate dioxygenase, EC 1.14.12.19
   H + trans Cinnamate + Nicotinamide adenine dinucleotide reduced + O2 => Nicotinamide adenine dinucleotide + cis 3 3 carboxyethenyl 3 5 cyclohexadiene 1 2 diol  (cytosol)
   Genes: hcaE [b2538] and hcaF [b2539] and hcaC [b2540] and hcaD [b2542]

137. 2 3 dihydroxycinnamate dehydrogenase
   Nicotinamide adenine dinucleotide + cis 3 3 carboxyethenyl 3 5 cyclohexadiene 1 2 diol => 2 3 dihydroxicinnamic acid + H + Nicotinamide adenine dinucleotide reduced  (cytosol)
   Genes: hcaB [b2541]

138. 2 3 dihydroxycinnamate 1 2 dioxygenase
   2 3 dihydroxicinnamic acid + O2 => H + 2 hydroxy 6 ketononatrienedioate  (cytosol)
   Genes: mhpB [b0348]

139. 2 hydroxy 6 ketononotrienedioate hydrolase, EC 3.7.1.14
   H2O + 2 hydroxy 6 ketononatrienedioate => Fumarate + H + 2 Oxopent 4 enoate  (cytosol)
   Genes: mhpC [b0349]

140. alpha amylase
   1 4 alpha D glucan => Maltohexaose  (cytosol)
   Genes: amyA [b1927]

141. alpha alpha trehalase p, EC 3.2.1.28
   Trehalose + H2O => 2 D Glucose  (periplasm)
   Genes: treA [b1197]

142. Cytidine hydrolase, EC 3.2.2.8
   Cytidine + H2O => Cytosine + D Ribose  (cytosol)
   Genes: rihC [b0030] or rihA [b0651] or rihB [b2162]

143. 2 3 diaminopropionate amonnia lyase, EC 4.3.1.15
   H2O + 2 3 diaminopropionate => Pyruvate + 2 Ammonium  (cytosol)
   Genes: ygeX [b2871]

144. alcohol dehydrogenase glycerol, EC 1.1.1.1
   D Glyceraldehyde + H + Nicotinamide adenine dinucleotide reduced <=> Nicotinamide adenine dinucleotide + Glycerol  (cytosol)
   Genes: frmA [b0356]

145. Glycerol dehydrogenase, EC 1.1.1.6
   Nicotinamide adenine dinucleotide + Glycerol => Dihydroxyacetone + H + Nicotinamide adenine dinucleotide reduced  (cytosol)
   Genes: gldA [b3945]

146. Dihydroxyacetone phosphotransferase
   Dihydroxyacetone + Phosphoenolpyruvate => Pyruvate + Dihydroxyacetone phosphate  (cytosol)
   Genes: dhaM [b1198] and dhaL [b1199] and dhaK [b1200] and ptsH [b2415] and ptsI [b2416]

147. glycerol kinase, EC 2.7.1.30
   ATP + Glycerol => H + ADP + Glycerol 3 phosphate  (cytosol)
   Genes: glpK [b3926]

148. glycerol 3 phosphatase, EC 3.1.3.2, 3.1.3.21
   H2O + Glycerol 3 phosphate => Phosphate + Glycerol  (cytosol)
   Genes: ybiV [b0822]

149. 2 Oxobutanoate formate lyase, EC 2.3.1, 2.3.1.54
   2 Oxobutanoate + Coenzyme A => Propanoyl CoA + Formate  (cytosol)
   Genes: (pflA [b0902] and pflB [b0903]) or (pflA [b0902] and tdcE [b3114]) or (pflA [b0902] and pflB [b0903] and grcA [b2579])

150. D mannonate hydrolyase, EC 4.2.1.8
   D Mannonate => 2 Dehydro 3 deoxy D gluconate + H2O  (cytosol)
   Genes: uxuA [b4322]

151. fructoselysine 3 epimerase
   psicoselysine <=> fructoselysine  (cytosol)
   Genes: frlC [b4474]

152. Fructoselysine Kinase
   ATP + fructoselysine => H + ADP + fructoselysine Phosphate  (cytosol)
   Genes: frlD [b3374]

153. glycerol 2 phosphate phosphatase pic, EC 3.1.3.19
   H2O + Glycerol 2 phosphate => Phosphate + Glycerol  (periplasm)
   Genes: aphA [b4055]

154. aldehyde dehydrogenase propanal NADP
   Nicotinamide adenine dinucleotide phosphate + Propanal + H2O => 2 H + Nicotinamide adenine dinucleotide phosphate reduced + Propionate n C30  (cytosol)
   Genes: aldB [b3588]

155. Uridine hydrolase, EC 3.2.2.8
   H2O + Uridine => Uracil + D Ribose  (cytosol)
   Genes: rihC [b0030] or rihA [b0651] or rihB [b2162]

156. arabinose 5 phosphate isomerase, EC 5.3.1.13
   D Ribulose 5 phosphate <=> D Arabinose 5 phosphate  (cytosol)
   Genes: gutQ [b2708] or kdsD [b3197]

157. fructose 1 phosphate kinase, EC 2.7.1.56
   ATP + D Fructose 1 phosphate => H + D Fructose 1 6 bisphosphate + ADP  (cytosol)
   Genes: fruK [b2168]

158. UDP N acetyl D glucosamine pyrophosphohydrolase p, EC 3.6.1.45
   UDP N acetyl D glucosamine + H2O => N Acetyl D glucosamine 1 phosphate + UMP + 2 H  (periplasm)
   Genes: ushA [b0480]

159. N acetyl D glucosamine 1 phosphatase p, EC 3.1.3.10
   N Acetyl D glucosamine 1 phosphate + H2O => Phosphate + N Acetyl D glucosamine  (periplasm)

160. phosphopentomutase 2 deoxyribose, EC 5.4.2.7
   2 Deoxy D ribose 1 phosphate <=> 2 Deoxy D ribose 5 phosphate  (cytosol)
   Genes: deoB [b4383]

161. deoxyribose phosphate aldolase, EC 4.1.2.4
   2 Deoxy D ribose 5 phosphate => Acetaldehyde + Glyceraldehyde 3 phosphate  (cytosol)
   Genes: deoC [b4381]

162. malate decarboxylating oxidoreductase decarboxylating, EC 1.1.1.83
   Nicotinamide adenine dinucleotide + D Malate => Pyruvate + Nicotinamide adenine dinucleotide reduced + CO2  (cytosol)
   Genes: dmlA [b1800]

163. 3 hydroxycinnamate hydroxylase, EC 1.14.13.127
   H + Nicotinamide adenine dinucleotide reduced + 3 hydroxycinnamic acid + O2 => 2 3 dihydroxicinnamic acid + Nicotinamide adenine dinucleotide + H2O  (cytosol)
   Genes: mhpA [b0347]

164. UDP D glucuronate pyrophosphohydrolase p, EC 3.6.1.45
   H2O + UDP D glucuronate => UMP + D Glucuronate 1 phosphate + 2 H  (periplasm)
   Genes: ushA [b0480]

165. Glucuronate 1 phosphate phosphatase p
   D Glucuronate 1 phosphate + H2O => D Glucuronate + Phosphate  (periplasm)

166. galactarate dehydratase, EC 4.2.1.42
   D Galactarate => 5 Dehydro 4 deoxy D glucarate + H2O  (cytosol)
   Genes: garD [b3128]

167. aldehyde dehydrogenase butanal NAD
   Nicotinamide adenine dinucleotide + Butanal + H2O => 2 H + Nicotinamide adenine dinucleotide reduced + Butyrate n C40  (cytosol)

168. Acetyl CoAbutyrate CoA transferase, EC 2.8.3.8
   Butyrate n C40 + Acetyl CoA => Acetate + Butanoyl CoA  (cytosol)
   Genes: atoD [b2221] and atoA [b2222]

169. N Acetylneuraminate lyase, EC 4.1.3.3
   N Acetylneuraminate => Pyruvate + N Acetyl D mannosamine  (cytosol)
   Genes: nanA [b3225]

170. N acetyl D mannosamine kinase, EC 2.7.1.60
   ATP + N Acetyl D mannosamine => H + ADP + N Acetyl D mannosamine 6 phosphate  (cytosol)
   Genes: nanK [b3222]

171. alpha amylase p
   1 4 alpha D glucan => Maltohexaose  (periplasm)
   Genes: malS [b3571]

172. 2 5 diketo D gluconate reductase
   H + 2 5 diketo D gluconate + Nicotinamide adenine dinucleotide phosphate reduced => Nicotinamide adenine dinucleotide phosphate + 2 Dehydro L gulonate  (cytosol)
   Genes: dkgB [b0207] or dkgA [b3012]

173. 2 dehydro L gulonate reductase NADH
   H + 2 Dehydro L gulonate + Nicotinamide adenine dinucleotide reduced => Nicotinamide adenine dinucleotide + L Idonate  (cytosol)
   Genes: ghrB [b3553]

174. 2 dehydro L gulonate reductase NADPH
   H + 2 Dehydro L gulonate + Nicotinamide adenine dinucleotide phosphate reduced => Nicotinamide adenine dinucleotide phosphate + L Idonate  (cytosol)
   Genes: ghrB [b3553]

175. Taurine dioxygenase, EC 1.14.11.17
   2 Oxoglutarate + O2 + Taurine => H + CO2 + Sulfite + Aminoacetaldehyde + Succinate  (cytosol)
   Genes: tauD [b0368]

176. beta fructofuranosidase, EC 3.2.1.26
   Sucrose 6 phosphate + H2O => D Glucose 6 phosphate + D Fructose  (cytosol)

177. Allose kinase, EC 2.7.1.55
   D Allose + ATP => H + D Allose 6 phosphate + ADP  (cytosol)
   Genes: alsK [b4084]

178. Allose 6 phosphate isomerase, EC 5.3.1.6
   D Allose 6 phosphate <=> Allulose 6 phosphate  (cytosol)
   Genes: rpiB [b4090]

179. gamma glutamyl gamma aminobutyric acid dehydrogenase, EC 1.2.1.-
   Nicotinamide adenine dinucleotide phosphate + gamma glutamyl gamma butyraldehyde + H2O <=> 2 H + gamma glutamyl gamma aminobutyric acid + Nicotinamide adenine dinucleotide phosphate reduced  (cytosol)
   Genes: puuC [b1300]

180. gamma glutamyl gamma aminobutyric acid hydrolase, EC 3.5.1.94
   gamma glutamyl gamma aminobutyric acid + H2O => L Glutamate + 4 Aminobutanoate  (cytosol)
   Genes: puuD [b1298]

181. gamma glutamyl putrescine synthase, EC 6.3.1.11
   L Glutamate + ATP + Putrescine => H + gamma glutamyl putrescine + Phosphate + ADP  (cytosol)
   Genes: puuA [b1297]

182. gamma glutamyl putrescine oxidase
   gamma glutamyl putrescine + H2O + O2 => Hydrogen peroxide + Ammonium + gamma glutamyl gamma butyraldehyde  (cytosol)
   Genes: puuB [b1301]

Genes: prpB, rhaA, uxuB, galM, rhaB, uxaA, ygbL, fucA, araD, sgbE, ulaF, fucI, gldA, dgoD, ybiV, aldA, gpsA, gph, melA, otsA, otsB, treC, lgoD, galT, ghrA, ghrB, mhpC, galK, wcaK, ulaE, araA, uxaB, prpE, fucO, paaK, sgbH, ulaD, allD, gudD, gudX, dhaM, dhaL, dhaK, ptsH, ptsI, fucK, deoC, aphA, atoD, atoA, araB, gatD, mhpB, glcD, glcF, glcE, nanK, scpB, nagB, gatZ, gatY, kbaZ, kbaY, bglX, appA, lyxK, idnD, mak, lacZ, hcaE, hcaF, hcaC, hcaD, pfkA, xylA, xylB, rbsK, ttdA, ttdB, treF, ushA, acnB, agp, maa, bglA, dgoK, scpA, malZ, hyi, mhpA, allC, yiaK, yhfW, deoB, malQ, dgoA, prpD, feaB, mngB, tdcD, malP, prpC, ulaG, rihC, alsE, galE, puuC, amyA, treA, puuD, hcaB, glxR, garR, rihA, rihB, srlD, frlB, ygeX, uxaC, frmA, pflA, pflB, tdcE, grcA, manA, uxuA, nagA, glpK, cpsG, frlC, idnO, frlD, rhaD, aldB, pgm, yqaB, gutQ, kdsD, fruK, pta, gntK, idnK, rpiB, dmlA, garL, nanE, phnN, kdgK, garD, mtlD, mhpD, nanA, malS, dkgB, dkgA, tauD, mhpE, puuB, alsK, scpC, puuA